Glycerophospholipid metabolism in Enterococcus faecalis SF24413 (part 1 of 2)
Subsystem of AGORA2 Enterococcus faecalis SF24413, a genome-scale metabolic model of Enterococcus faecalis SF24413, version 2.01. It holds 155 reactions and 22 genes.

1. 14-methyl-hexa-decanoyl-ACP[acyl-carrier-protein] transferase, EC 2.3.1.180
   14-methyl-hexa-decanoyl-ACP + CoA <-> acyl carrier protein + fa12coa,Anteiso-C17:0 CoA Anteisoheptadecanoyl-CoA  (cytosol)
   Genes: UCC_RS15575
   MetaNetX MNXR53361

2. 2-methylbutanoyl-CoA[acyl-carrier-protein] transferase, EC 2.3.1.180
   2-methylbutanoyl-CoA(4-) + acyl carrier protein <-> 2-methylbutanoyl-ACP,2-methylbutyryl-ACP + CoA  (cytosol)
   Genes: UCC_RS15575
   MetaNetX MNXR53357

3. 12-methyl-tetra-decanoyl-ACP[acyl-carrier-protein] transferase, EC 2.3.1.180
   12-methyl-tetra-decanoyl-ACP + CoA <-> acyl carrier protein + fa4coa,Anteiso-C15:0 CoA Anteisopentadecanoyl-CoA  (cytosol)
   Genes: UCC_RS15575
   MetaNetX MNXR53360

4. 2-methylpropionyl-CoA[acyl-carrier-protein] transferase, EC 2.3.1.180
   acyl carrier protein + isobutyryl-CoA(4-) <-> 2-methylpropionyl-ACP,isobutyryl-ACP + CoA  (cytosol)
   Genes: UCC_RS15575
   MetaNetX MNXR53359

5. 14-methyl-pentadecanoyl-ACP[acyl-carrier-protein] transferase, EC 2.3.1.180
   14-methyl-pentadecanoyl-ACP + CoA <-> acyl carrier protein + fa6coa,Iso-C16:0 CoA Isohexadecanoyl-CoA  (cytosol)
   Genes: UCC_RS15575
   MetaNetX MNXR53365

6. 15-methyl-hexa-decanoyl-ACP[acyl-carrier-protein] transferase, EC 2.3.1.180
   15-methyl-hexa-decanoyl-ACP + CoA <-> acyl carrier protein + fa11coa, Iso-C17:0 CoA Isoheptadecanoyl-CoA  (cytosol)
   Genes: UCC_RS15575
   MetaNetX MNXR53363

7. 13-methyl-tetra-decanoyl-ACP[acyl-carrier-protein] transferase, EC 2.3.1.180
   13-methyl-tetra-decanoyl-ACP + CoA <-> acyl carrier protein + fa3coa,Iso-C15:0 CoA Isopentadecanoyl-CoA  (cytosol)
   Genes: UCC_RS15575
   MetaNetX MNXR53362

8. 12-methyl-tridecanoyl-ACP[acyl-carrier-protein] transferase, EC 2.3.1.180
   12-methyl-tridecanoyl-ACP + CoA <-> acyl carrier protein + fa1coa,Iso-C14:0 CoA Isotetradecanoyl-CoA  (cytosol)
   Genes: UCC_RS15575
   MetaNetX MNXR53364

9. 3-methylbutanoyl-CoA[acyl-carrier-protein] transferase, EC 2.3.1.180
   acyl carrier protein + Isovaleryl-CoA <-> 3-methylbutanoyl-ACP,isovaleryl-ACP + CoA  (cytosol)
   Genes: UCC_RS15575
   MetaNetX MNXR53358

10. hexadecanoyl-ACP[acyl-carrier-protein] transferase, EC 2.3.1.180
   CoA + Palmitoyl-ACP (n-C16:0ACP) <-> acyl carrier protein + Palmitoyl-CoA (n-C16:0CoA)  (cytosol)
   Genes: UCC_RS15575
   MetaNetX MNXR78083

11. stearyl-ACP[acyl-carrier-protein] transferase, EC 2.3.1.180
   CoA + Octadecanoyl-ACP (n-C18:0ACP) <-> acyl carrier protein + Stearoyl-CoA (n-C18:0CoA)  (cytosol)
   Genes: UCC_RS15575
   MetaNetX MNXR53368

12. tetradecanoyl-ACP[acyl-carrier-protein] transferase, EC 2.3.1.180
   CoA + Myristoyl-ACP (n-C14:0ACP) <-> acyl carrier protein + Tetradecanoyl-CoA (n-C14:0CoA)  (cytosol)
   Genes: UCC_RS15575
   MetaNetX MNXR53366

13. myristoyl-1-acylglycerol-3-phosphate O-acyltransferase, EC 2.3.1.51
   1-tetradecanoyl-sn-glycerol 3-phosphate + Tetradecanoyl-CoA (n-C14:0CoA) -> CoA + 1,2-ditetradecanoyl-sn-glycerol 3-phosphate  (cytosol)
   Genes: UCC_RS14945
   MetaNetX MNXR94333

14. CDP-diacylglycerol synthetase (n-C14:0), EC 2.7.7.41
   CTP + H+ + 1,2-ditetradecanoyl-sn-glycerol 3-phosphate -> CDP-1,2-ditetradecanoylglycerol + Diphosphate  (cytosol)
   Genes: UCC_RS13650
   MetaNetX MNXR82152

15. Phosphatidylglycerol synthase (n-C14:0), EC 2.7.8.5
   CDP-1,2-ditetradecanoylglycerol + Glycerol 3-phosphate -> CMP + H+ + Phosphatidylglycerophosphate (ditetradecanoyl, n-C14:0)  (cytosol)
   Genes: UCC_RS17140
   MetaNetX MNXR69693

16. stearoyl-1-acylglycerol-3-phosphate O-acyltransferase, EC 2.3.1.51
   1-octadecanoyl-sn-glycerol 3-phosphate + Stearoyl-CoA (n-C18:0CoA) -> CoA + 1,2-dioctadecanoyl-sn-glycerol 3-phosphate  (cytosol)
   Genes: UCC_RS14945
   MetaNetX MNXR94334

17. CDP-diacylglycerol synthetase (n-C18:0), EC 2.7.7.41
   CTP + H+ + 1,2-dioctadecanoyl-sn-glycerol 3-phosphate -> CDP-1,2-dioctadecanoylglycerol + Diphosphate  (cytosol)
   Genes: UCC_RS13650
   MetaNetX MNXR82154

18. Phosphatidylglycerol synthase (n-C18:0), EC 2.7.8.5
   CDP-1,2-dioctadecanoylglycerol + Glycerol 3-phosphate -> CMP + H+ + Phosphatidylglycerophosphate (dioctadecanoyl, n-C18:0)  (cytosol)
   Genes: UCC_RS17140
   MetaNetX MNXR69698

19. phosphatidylglycerol phosphate phosphatase (n-C18:0), EC 3.1.3.27
   H2O + Phosphatidylglycerophosphate (dioctadecanoyl, n-C18:0) -> Phosphatidylglycerol (dioctadecanoyl, n-C18:0) + phosphate  (cytosol)
   MetaNetX MNXR69686

20. stearoyl-cardiolipin synthase, EC 2.7.8.-
   2 Phosphatidylglycerol (dioctadecanoyl, n-C18:0) <-> cardiolipin (tetraoctadecanoyl, n-C18:0) + Glycerol  (cytosol)
   Genes: UCC_RS05450 or UCC_RS10025
   MetaNetX MNXR80555

21. myristoyl-cardiolipin synthase, EC 2.7.8.-
   2 Phosphatidylglycerol (ditetradecanoyl, n-C14:0) <-> cardiolipin (tetratetradecanoyl, n-C14:0) + Glycerol  (cytosol)
   Genes: UCC_RS05450 or UCC_RS10025
   MetaNetX MNXR94338

22. palmitoyl-cardiolipin synthase, EC 2.7.8.-
   2 Phosphatidylglycerol (dihexadecanoyl, n-C16:0) <-> cardiolipin (tetrahexadecanoyl, n-C16:0) + Glycerol  (cytosol)
   Genes: UCC_RS05450 or UCC_RS10025
   MetaNetX MNXR80553

23. anteisopentadecanoyl-cardiolipin synthase, EC 2.7.8.-
   2 Phosphatidylglycerol (12-methyl-tetradecanoyl, anteiso-C15) <-> cardiolipin (12-methyl-tetradecanoyl, anteiso-C15) + Glycerol  (cytosol)
   Genes: UCC_RS10025 or UCC_RS05450
   MetaNetX MNXR80560

24. anteisoheptadecanoyl-cardiolipin synthase, EC 2.7.8.-
   2 Phosphatidylglycerol (14-methyl-hexadecanoyl, anteiso-C17) <-> cardiolipin (14-methyl-hexadecanoyl, anteiso-C17) + Glycerol  (cytosol)
   Genes: UCC_RS05450 or UCC_RS10025
   MetaNetX MNXR80557

25. isotetradecanoyl-cardiolipin synthase, EC 2.7.8.-
   2 Phosphatidylglycerol (12-methyltridecanoyl, iso-C14) <-> cardiolipin (12-methyl-tridecanoyl, iso-C14) + Glycerol  (cytosol)
   Genes: UCC_RS05450 or UCC_RS10025
   MetaNetX MNXR80558

26. isopentadecanoyl-cardiolipin synthase, EC 2.7.8.-
   2 Phosphatidylglycerol (13-methyltetradecanoyl, iso-C15) <-> cardiolipin (13-methyl-tetradecanoyl, iso-C15) + Glycerol  (cytosol)
   Genes: UCC_RS05450 or UCC_RS10025
   MetaNetX MNXR80559

27. isohexadecanoyl-cardiolipin synthase, EC 2.7.8.-
   2 Phosphatidylglycerol (14-methylpentadecanoyl, iso-C16) <-> cardiolipin (14-methyl-pentadecanoyl, iso-C16) + Glycerol  (cytosol)
   Genes: UCC_RS10025 or UCC_RS05450
   MetaNetX MNXR80561

28. isoheptadecanoyl-cardiolipin synthase, EC 2.7.8.-
   2 Phosphatidylglycerol (15-methyl-hexadecanoyl, iso-C17) <-> cardiolipin (15-methyl-hexadecanoyl, iso-C17) + Glycerol  (cytosol)
   Genes: UCC_RS05450 or UCC_RS10025
   MetaNetX MNXR80556

29. Glycerol dehydrogenase, EC 1.1.1.6
   Glycerol + NAD+ -> glycerone + H+ + NADH  (cytosol)
   Genes: UCC_RS09175 or UCC_RS17115 or UCC_RS06765
   MetaNetX MNXR69172

30. Glycerol Kinase, EC 2.7.1.30
   ATP + Glycerol -> ADP + Glycerol 3-phosphate + H+  (cytosol)
   Genes: UCC_RS11530
   Rhea 21647; KEGG R00847; MetaNetX MNXR100348

31. glycerol-3-phosphate acyltransferase (C12:0), EC 2.3.1.15
   Dodecanoyl-ACP (n-C12:0ACP) + Glycerol 3-phosphate -> 1-acyl-sn-glycerol 3-phosphate(2-) + acyl carrier protein  (cytosol)
   Genes: UCC_RS16960 and UCC_RS10180
   MetaNetX MNXR55513

32. 1-tetradecanoyl-sn-glycerol 3-phosphate O-acyltransferase (n-C12:0), EC 2.3.1.51
   1-acyl-sn-glycerol 3-phosphate(2-) + Dodecanoyl-ACP (n-C12:0ACP) -> acyl carrier protein + 1,2-didodecanoyl-sn-glycerol 3-phosphate  (cytosol)
   Genes: UCC_RS14945
   MetaNetX MNXR68311

33. CDP-diacylglycerol synthetase (n-C12:0), EC 2.7.7.41
   CTP + H+ + 1,2-didodecanoyl-sn-glycerol 3-phosphate -> CDP-1,2-didodecanoylglycerol + Diphosphate  (cytosol)
   Genes: UCC_RS13650
   MetaNetX MNXR68647

34. Phosphatidylglycerol synthase (n-C12:0), EC 2.7.8.5
   CDP-1,2-didodecanoylglycerol + Glycerol 3-phosphate -> CMP + H+ + Phosphatidylglycerophosphate (didodecanoyl, n-C12:0)  (cytosol)
   Genes: UCC_RS17140
   MetaNetX MNXR69692

35. Lysophospholipase L1 (2-acylglycerophosphotidate, n-C12:0), EC 3.1.1.5
   1-acyl-sn-glycerol 3-phosphate(2-) + H2O -> laurate + Glycerol 3-phosphate + H+  (cytosol)
   Genes: UCC_RS18430
   MetaNetX MNXR3269

36. glycerol-3-phosphate acyltransferase (C14:0), EC 2.3.1.15
   Glycerol 3-phosphate + Myristoyl-ACP (n-C14:0ACP) -> 1-tetradecanoyl-sn-glycerol 3-phosphate + acyl carrier protein  (cytosol)
   Genes: UCC_RS10180 and UCC_RS16960
   MetaNetX MNXR69065

37. 1-tetradecanoyl-sn-glycerol 3-phosphate O-acyltransferase (n-C14:0), EC 2.3.1.51
   1-tetradecanoyl-sn-glycerol 3-phosphate + Myristoyl-ACP (n-C14:0ACP) -> acyl carrier protein + 1,2-ditetradecanoyl-sn-glycerol 3-phosphate  (cytosol)
   Genes: UCC_RS14945
   MetaNetX MNXR81582

38. Lysophospholipase L1 (2-acylglycerophosphotidate, n-C14:0), EC 3.1.1.5
   1-tetradecanoyl-sn-glycerol 3-phosphate + H2O -> Glycerol 3-phosphate + H+ + tetradecanoate (n-C14:0)  (cytosol)
   Genes: UCC_RS18430
   MetaNetX MNXR3270

39. glycerol-3-phosphate acyltransferase (C14:1), EC 2.3.1.15
   Glycerol 3-phosphate + cis-tetradec-7-enoyl-[acyl-carrier protein] (n-C14:1) -> 1-tetradec-7-enoyl-sn-glycerol 3-phosphate + acyl carrier protein  (cytosol)
   Genes: UCC_RS16960 and UCC_RS10180
   MetaNetX MNXR69066

40. 1-tetradec-7-enoyl-sn-glycerol 3-phosphate O-acyltransferase (n-C14:1), EC 2.3.1.51
   1-tetradec-7-enoyl-sn-glycerol 3-phosphate + cis-tetradec-7-enoyl-[acyl-carrier protein] (n-C14:1) -> acyl carrier protein + 1,2-ditetradec-7-enoyl-sn-glycerol 3-phosphate  (cytosol)
   Genes: UCC_RS14945
   MetaNetX MNXR68313

41. CDP-diacylglycerol synthetase (n-C14:1), EC 2.7.7.41
   CTP + H+ + 1,2-ditetradec-7-enoyl-sn-glycerol 3-phosphate -> CDP-1,2-ditetradec-7-enoylglycerol + Diphosphate  (cytosol)
   Genes: UCC_RS13650
   MetaNetX MNXR68649

42. Phosphatidylglycerol synthase (n-C14:1), EC 2.7.8.5
   CDP-1,2-ditetradec-7-enoylglycerol + Glycerol 3-phosphate -> CMP + H+ + Phosphatidylglycerophosphate (ditetradec-7-enoyl, n-C14:1)  (cytosol)
   Genes: UCC_RS17140
   MetaNetX MNXR69694

43. Lysophospholipase L1 (2-acylglycerophosphotidate, n-C14:1), EC 3.1.1.5
   1-tetradec-7-enoyl-sn-glycerol 3-phosphate + H2O -> Glycerol 3-phosphate + H+ + tetradecenoate (n-C14:1)  (cytosol)
   Genes: UCC_RS18430
   MetaNetX MNXR69333

44. glycerol-3-phosphate acyltransferase (C16:0), EC 2.3.1.15
   Glycerol 3-phosphate + Palmitoyl-ACP (n-C16:0ACP) -> 1-hexadecanoyl-sn-glycerol 3-phosphate + acyl carrier protein  (cytosol)
   Genes: UCC_RS16960 and UCC_RS10180
   MetaNetX MNXR69067

45. palmitoyl-1-acylglycerol-3-phosphate O-acyltransferase, EC 2.3.1.51
   1-hexadecanoyl-sn-glycerol 3-phosphate + Palmitoyl-CoA (n-C16:0CoA) -> CoA + 1,2-dihexadecanoyl-sn-glycerol 3-phosphate  (cytosol)
   Genes: UCC_RS14945
   MetaNetX MNXR94332

46. CDP-diacylglycerol synthetase (n-C16:0), EC 2.7.7.41
   CTP + H+ + 1,2-dihexadecanoyl-sn-glycerol 3-phosphate -> CDP-1,2-dihexadecanoylglycerol + Diphosphate  (cytosol)
   Genes: UCC_RS13650
   MetaNetX MNXR82153

47. Phosphatidylglycerol synthase (n-C16:0), EC 2.7.8.5
   CDP-1,2-dihexadecanoylglycerol + Glycerol 3-phosphate -> CMP + H+ + Phosphatidylglycerophosphate (dihexadecanoyl, n-C16:0)  (cytosol)
   Genes: UCC_RS17140
   MetaNetX MNXR69695

48. 1-hexadecanoyl-sn-glycerol 3-phosphate O-acyltransferase (n-C16:0), EC 2.3.1.51
   1-hexadecanoyl-sn-glycerol 3-phosphate + Palmitoyl-ACP (n-C16:0ACP) -> acyl carrier protein + 1,2-dihexadecanoyl-sn-glycerol 3-phosphate  (cytosol)
   Genes: UCC_RS14945
   MetaNetX MNXR81583

49. Lysophospholipase L1 (2-acylglycerophosphotidate, n-C16:0), EC 3.1.1.5
   1-hexadecanoyl-sn-glycerol 3-phosphate + H2O -> Glycerol 3-phosphate + H+ + Hexadecanoate (n-C16:0)  (cytosol)
   Genes: UCC_RS18430
   MetaNetX MNXR69334

50. glycerol-3-phosphate acyltransferase (C16:1), EC 2.3.1.15
   Glycerol 3-phosphate + cis-hexadec-9-enoyl-[acyl-carrier protein] (n-C16:1) -> 1-hexadec-9-enoyl-sn-glycerol 3-phosphate + acyl carrier protein  (cytosol)
   Genes: UCC_RS16960 and UCC_RS10180
   MetaNetX MNXR82925

51. 1-hexadec-7-enoyl-sn-glycerol 3-phosphate O-acyltransferase (n-C16:1), EC 2.3.1.51
   1-hexadec-9-enoyl-sn-glycerol 3-phosphate + cis-hexadec-9-enoyl-[acyl-carrier protein] (n-C16:1) -> acyl carrier protein + 1,2-dihexadec-9-enoyl-sn-glycerol 3-phosphate  (cytosol)
   Genes: UCC_RS14945
   MetaNetX MNXR81585

52. CDP-diacylglycerol synthetase (n-C16:1), EC 2.7.7.41
   CTP + H+ + 1,2-dihexadec-9-enoyl-sn-glycerol 3-phosphate -> CDP-1,2-dihexadec-9-enoylglycerol + Diphosphate  (cytosol)
   Genes: UCC_RS13650
   MetaNetX MNXR68652

53. Phosphatidylglycerol synthase (n-C16:1), EC 2.7.8.5
   CDP-1,2-dihexadec-9-enoylglycerol + Glycerol 3-phosphate -> CMP + H+ + Phosphatidylglycerophosphate (dihexadec-9-enoyl, n-C16:1)  (cytosol)
   Genes: UCC_RS17140
   MetaNetX MNXR69697

54. Lysophospholipase L1 (2-acylglycerophosphotidate, n-C16:1), EC 3.1.1.5
   1-hexadec-9-enoyl-sn-glycerol 3-phosphate + H2O -> Glycerol 3-phosphate + H+ + Hexadecenoate (n-C16:1)  (cytosol)
   Genes: UCC_RS18430
   MetaNetX MNXR80380

55. glycerol-3-phosphate acyltransferase (C18:0), EC 2.3.1.15
   Glycerol 3-phosphate + Octadecanoyl-ACP (n-C18:0ACP) -> 1-octadecanoyl-sn-glycerol 3-phosphate + acyl carrier protein  (cytosol)
   Genes: UCC_RS16960 and UCC_RS10180
   MetaNetX MNXR82926

56. 1-octadecanoyl-sn-glycerol 3-phosphate O-acyltransferase (n-C18:0), EC 2.3.1.51
   1-octadecanoyl-sn-glycerol 3-phosphate + Octadecanoyl-ACP (n-C18:0ACP) -> acyl carrier protein + 1,2-dioctadecanoyl-sn-glycerol 3-phosphate  (cytosol)
   Genes: UCC_RS14945
   MetaNetX MNXR81586

57. Phosphatidate phosphatase (n-C18:0), EC 3.1.3.4
   H2O + 1,2-dioctadecanoyl-sn-glycerol 3-phosphate -> 1,2-Diacyl-sn-glycerol (dioctadecanoyl, n-C18:0) + phosphate  (cytosol)
   MetaNetX MNXR94236

58. diacylglycerol kinase (n-C18:0), EC 2.7.1.107
   1,2-Diacyl-sn-glycerol (dioctadecanoyl, n-C18:0) + ATP -> ADP + H+ + 1,2-dioctadecanoyl-sn-glycerol 3-phosphate  (cytosol)
   Genes: UCC_RS13235
   MetaNetX MNXR94183

59. Lysophospholipase L1 (2-acylglycerophosphotidate, n-C18:0), EC 3.1.1.5
   1-octadecanoyl-sn-glycerol 3-phosphate + H2O -> Glycerol 3-phosphate + H+ + octadecanoate (n-C18:0)  (cytosol)
   Genes: UCC_RS18430
   MetaNetX MNXR69336

60. glycerol-3-phosphate acyltransferase (C18:1), EC 2.3.1.15
   Glycerol 3-phosphate + cis-octadec-11-enoyl-[acyl-carrier protein] (n-C18:1) -> 1-octadec-11-enoyl-sn-glycerol 3-phosphate + acyl carrier protein  (cytosol)
   Genes: UCC_RS10180 and UCC_RS16960
   MetaNetX MNXR82928

61. 1-octadec-7-enoyl-sn-glycerol 3-phosphate O-acyltransferase (n-C18:1), EC 2.3.1.51
   1-octadec-11-enoyl-sn-glycerol 3-phosphate + cis-octadec-11-enoyl-[acyl-carrier protein] (n-C18:1) -> acyl carrier protein + 1,2-dioctadec-11-enoyl-sn-glycerol 3-phosphate  (cytosol)
   Genes: UCC_RS14945
   MetaNetX MNXR81588

62. CDP-diacylglycerol synthetase (n-C18:1), EC 2.7.7.41
   CTP + H+ + 1,2-dioctadec-11-enoyl-sn-glycerol 3-phosphate -> CDP-1,2-dioctadec-11-enoylglycerol + Diphosphate  (cytosol)
   Genes: UCC_RS13650
   MetaNetX MNXR68654

63. Phosphatidylglycerol synthase (n-C18:1), EC 2.7.8.5
   CDP-1,2-dioctadec-11-enoylglycerol + Glycerol 3-phosphate -> CMP + H+ + Phosphatidylglycerophosphate (dioctadec-11-enoyl, n-C18:1)  (cytosol)
   Genes: UCC_RS17140
   MetaNetX MNXR69699

64. Lysophospholipase L1 (2-acylglycerophosphotidate, n-C18:1), EC 3.1.1.5
   1-octadec-11-enoyl-sn-glycerol 3-phosphate + H2O -> Glycerol 3-phosphate + H+ + octadecenoate (n-C18:1)  (cytosol)
   Genes: UCC_RS18430
   MetaNetX MNXR69337

65. anteisopentadecanoyl-glycerol-3-phosphate O-acyltransferase, EC 2.3.1.15
   fa4coa,Anteiso-C15:0 CoA Anteisopentadecanoyl-CoA + Glycerol 3-phosphate + H+ -> 1-anteisopentadecanoyl-sn-glycerol 3-phosphate (12-methyl-tetradecanoyl, anteiso-C15) + CoA  (cytosol)
   Genes: UCC_RS16960 and UCC_RS10180
   MetaNetX MNXR28666

66. anteisopentadecanoyl-1-acylglycerol-3-phosphate O-acyltransferase, EC 2.3.1.51
   1-anteisopentadecanoyl-sn-glycerol 3-phosphate (12-methyl-tetradecanoyl, anteiso-C15) + fa4coa,Anteiso-C15:0 CoA Anteisopentadecanoyl-CoA -> CoA + H+ + 1,2-dianteisopentadecanoyl-sn-glycerol 3-phosphate (12-methyl-tetradecanoyl, anteiso-C15)  (cytosol)
   Genes: UCC_RS14945
   MetaNetX MNXR28675

67. anteisopentadecanoyl-phosphatidate cytidylyltransferase, EC 2.7.7.41
   CTP + H+ + 1,2-dianteisopentadecanoyl-sn-glycerol 3-phosphate (12-methyl-tetradecanoyl, anteiso-C15) -> CDP-1,2-dianteisopentadecanoylglycerol (12-methyl-tetradecanoyl, anteiso-C15) + Diphosphate  (cytosol)
   Genes: UCC_RS13650
   MetaNetX MNXR80505

68. anteisopentadecanoyl-CDPdiacylglycerolsn-glycerol-3-phosphate 3-phosphatidyltransferase, EC 2.7.8.5
   CDP-1,2-dianteisopentadecanoylglycerol (12-methyl-tetradecanoyl, anteiso-C15) + Glycerol 3-phosphate -> CMP + H+ + Phosphatidylglycerophosphate (12-methyl-tetradecanoyl, anteiso-C15)  (cytosol)
   Genes: UCC_RS17140
   MetaNetX MNXR28720

69. anteisoheptadecanoyl-glycerol-3-phosphate O-acyltransferase, EC 2.3.1.15
   fa12coa,Anteiso-C17:0 CoA Anteisoheptadecanoyl-CoA + Glycerol 3-phosphate -> 1-anteisoheptadecanoyl-sn-glycerol 3-phosphate (14-methyl-hexadecanoyl, anteiso-C17) + CoA  (cytosol)
   Genes: UCC_RS10180 and UCC_RS16960
   MetaNetX MNXR28663

70. anteisoheptadecanoyl-1-acylglycerol-3-phosphate O-acyltransferase, EC 2.3.1.51
   1-anteisoheptadecanoyl-sn-glycerol 3-phosphate (14-methyl-hexadecanoyl, anteiso-C17) + fa12coa,Anteiso-C17:0 CoA Anteisoheptadecanoyl-CoA -> CoA + 1,2-dianteisoheptadecanoyl-sn-glycerol 3-phosphate (14-methyl-hexadecanoyl, anteiso-C17)  (cytosol)
   Genes: UCC_RS14945
   MetaNetX MNXR28671

71. anteisoheptadecanoyl-phosphatidate cytidylyltransferase, EC 2.7.7.41
   CTP + H+ + 1,2-dianteisoheptadecanoyl-sn-glycerol 3-phosphate (14-methyl-hexadecanoyl, anteiso-C17) -> CDP-1,2-dianteisoheptadecanoylglycerol (14-methyl-hexadecanoyl, anteiso-C17) + Diphosphate  (cytosol)
   Genes: UCC_RS13650
   MetaNetX MNXR80502

72. anteisoheptadecanoyl-CDPdiacylglycerolsn-glycerol-3-phosphate 3-phosphatidyltransferase, EC 2.7.8.5
   CDP-1,2-dianteisoheptadecanoylglycerol (14-methyl-hexadecanoyl, anteiso-C17) + Glycerol 3-phosphate -> CMP + H+ + Phosphatidylglycerophosphate (14-methyl-hexadecanoyl, anteiso-C17)  (cytosol)
   Genes: UCC_RS17140
   MetaNetX MNXR28717

73. anteisoheptadecanoyl-Phosphatidylglycerophosphate phosphohydrolase, EC 3.1.3.27
   H2O + Phosphatidylglycerophosphate (14-methyl-hexadecanoyl, anteiso-C17) -> Phosphatidylglycerol (14-methyl-hexadecanoyl, anteiso-C17) + phosphate  (cytosol)
   MetaNetX MNXR28723

74. anteisoheptadecanoyl-CDPdiacylglycerol-serine O-phosphatidyltransferase, EC 2.7.8.8
   CDP-1,2-dianteisoheptadecanoylglycerol (14-methyl-hexadecanoyl, anteiso-C17) + L-serine -> CMP + H+ + Phosphatidylserine (14-methyl-hexadecanoyl, anteiso-C17)  (cytosol)
   MetaNetX MNXR28684

75. anteisoheptadecanoyl-phosphatidylserine decarboxylase, EC 4.1.1.65
   H+ + Phosphatidylserine (14-methyl-hexadecanoyl, anteiso-C17) -> CO2 + Phosphatidylethanolamine (14-methyl-hexadecanoyl, anteiso-C17)  (cytosol)
   MetaNetX MNXR28690

76. anteisoheptadecanoyl-phosphatidic acid phosphatase, EC 3.1.3.4
   H2O + 1,2-dianteisoheptadecanoyl-sn-glycerol 3-phosphate (14-methyl-hexadecanoyl, anteiso-C17) -> 1,2-Dianteisoheptadecanoyl-sn-glycerol + phosphate  (cytosol)
   MetaNetX MNXR28696

77. anteisoheptadecanoyl-UDP-glucosyltransferase (monoglucosyl)
   1,2-Dianteisoheptadecanoyl-sn-glycerol + UDPglucose <-> H+ + Monoglucosyl-1,2 dianteisoheptadecanoylglycerol + UDP  (cytosol)
   MetaNetX MNXR80529

78. anteisoheptadecanoyl-UDP-glucosyltransferase (diglucosyl)
   Monoglucosyl-1,2 dianteisoheptadecanoylglycerol + UDPglucose <-> Diglucosyl-1,2 dianteisoheptadecanoylglycerol + H+ + UDP  (cytosol)
   MetaNetX MNXR80520

79. anteisoheptadecanoyl-Diacylglycerol kinase, EC 2.7.1.107
   1,2-Dianteisoheptadecanoyl-sn-glycerol + ATP -> ADP + H+ + 1,2-dianteisoheptadecanoyl-sn-glycerol 3-phosphate (14-methyl-hexadecanoyl, anteiso-C17)  (cytosol)
   Genes: UCC_RS13235
   MetaNetX MNXR28711